One subsystem of Genome-scale metabolic model for hepatocytes, iHepatocytes2322 (SysBioChalmers/EnzymeConstrained_humanModels), a genome-scale metabolic model of an organism or community that the file does not name: 22 reactions.

- 1827 ATP + 13 glycyl-tRNA(gly) + 2436 H2O + 63 L-alanyl-tRNA(ala) + 27 L-arginyl-tRNA(arg) + 17 L-asparaginyl-tRNA(asn) + 36 L-aspartyl-tRNA(asp) + 35 L-cysteinyl-tRNA(cys) + 20 L-glutaminyl-tRNA(gln) + 62 L-glutamyl-tRNA(glu) + 16 L-histidyl-tRNA(his) + 9 L-isoleucyl-tRNA(ile) + 64 L-leucyl-tRNA(leu) + 60 L-lysyl-tRNA(lys) + 7 L-methionyl-tRNA(met) + 35 L-phenylalanyl-tRNA(phe) + 24 L-prolyl-tRNA(pro) + 28 L-seryl-tRNA(ser) + 29 L-threonyl-tRNA(thr) + 2 L-tryptophanyl-tRNA(trp) + 19 L-tyrosyl-tRNA(tyr) + 43 L-valyl-tRNA(val) → 1827 ADP + albumin + 1827 Pi + 63 tRNA(ala) + 27 tRNA(arg) + 17 tRNA(asn) + 36 tRNA(asp) + 35 tRNA(cys) + 20 tRNA(gln) + 62 tRNA(glu) + 13 tRNA(gly) + 16 tRNA(his) + 9 tRNA(ile) + 64 tRNA(leu) + 60 tRNA(lys) + 7 tRNA(met) + 35 tRNA(phe) + 24 tRNA(pro) + 28 tRNA(ser) + 29 tRNA(thr) + 2 tRNA(trp) + 19 tRNA(tyr) + 43 tRNA(val) in the cytosol. HMR_5151, no gene assigned.
- 1269 ATP + 16 glycyl-tRNA(gly) + 1692 H2O + 34 L-alanyl-tRNA(ala) + 16 L-arginyl-tRNA(arg) + 19 L-asparaginyl-tRNA(asn) + 25 L-aspartyl-tRNA(asp) + 3 L-cysteinyl-tRNA(cys) + 17 L-glutaminyl-tRNA(gln) + 29 L-glutamyl-tRNA(glu) + 9 L-histidyl-tRNA(his) + 20 L-isoleucyl-tRNA(ile) + 59 L-leucyl-tRNA(leu) + 26 L-lysyl-tRNA(lys) + 14 L-methionyl-tRNA(met) + 25 L-phenylalanyl-tRNA(phe) + 16 L-prolyl-tRNA(pro) + 30 L-seryl-tRNA(ser) + 29 L-threonyl-tRNA(thr) + 3 L-tryptophanyl-tRNA(trp) + 9 L-tyrosyl-tRNA(tyr) + 24 L-valyl-tRNA(val) → 1269 ADP + antichymotrypsin + 1269 Pi + 34 tRNA(ala) + 16 tRNA(arg) + 19 tRNA(asn) + 25 tRNA(asp) + 3 tRNA(cys) + 17 tRNA(gln) + 29 tRNA(glu) + 16 tRNA(gly) + 9 tRNA(his) + 20 tRNA(ile) + 59 tRNA(leu) + 26 tRNA(lys) + 14 tRNA(met) + 25 tRNA(phe) + 16 tRNA(pro) + 30 tRNA(ser) + 29 tRNA(thr) + 3 tRNA(trp) + 9 tRNA(tyr) + 24 tRNA(val) in the cytosol. HMR_5152, no gene assigned.
- 1254 ATP + 24 glycyl-tRNA(gly) + 1672 H2O + 26 L-alanyl-tRNA(ala) + 7 L-arginyl-tRNA(arg) + 19 L-asparaginyl-tRNA(asn) + 24 L-aspartyl-tRNA(asp) + 3 L-cysteinyl-tRNA(cys) + 18 L-glutaminyl-tRNA(gln) + 32 L-glutamyl-tRNA(glu) + 13 L-histidyl-tRNA(his) + 20 L-isoleucyl-tRNA(ile) + 51 L-leucyl-tRNA(leu) + 34 L-lysyl-tRNA(lys) + 10 L-methionyl-tRNA(met) + 27 L-phenylalanyl-tRNA(phe) + 19 L-prolyl-tRNA(pro) + 25 L-seryl-tRNA(ser) + 30 L-threonyl-tRNA(thr) + 3 L-tryptophanyl-tRNA(trp) + 6 L-tyrosyl-tRNA(tyr) + 27 L-valyl-tRNA(val) → 1254 ADP + antitrypsin + 1254 Pi + 26 tRNA(ala) + 7 tRNA(arg) + 19 tRNA(asn) + 24 tRNA(asp) + 3 tRNA(cys) + 18 tRNA(gln) + 32 tRNA(glu) + 24 tRNA(gly) + 13 tRNA(his) + 20 tRNA(ile) + 51 tRNA(leu) + 34 tRNA(lys) + 10 tRNA(met) + 27 tRNA(phe) + 19 tRNA(pro) + 25 tRNA(ser) + 30 tRNA(thr) + 3 tRNA(trp) + 6 tRNA(tyr) + 27 tRNA(val) in the cytosol. HMR_5153, no gene assigned.
- 13683 ATP + 207 glycyl-tRNA(gly) + 18244 H2O + 275 L-alanyl-tRNA(ala) + 150 L-arginyl-tRNA(arg) + 247 L-asparaginyl-tRNA(asn) + 233 L-aspartyl-tRNA(asp) + 25 L-cysteinyl-tRNA(cys) + 230 L-glutaminyl-tRNA(gln) + 298 L-glutamyl-tRNA(glu) + 115 L-histidyl-tRNA(his) + 285 L-isoleucyl-tRNA(ile) + 533 L-leucyl-tRNA(leu) + 357 L-lysyl-tRNA(lys) + 79 L-methionyl-tRNA(met) + 224 L-phenylalanyl-tRNA(phe) + 171 L-prolyl-tRNA(pro) + 392 L-seryl-tRNA(ser) + 300 L-threonyl-tRNA(thr) + 37 L-tryptophanyl-tRNA(trp) + 151 L-tyrosyl-tRNA(tyr) + 252 L-valyl-tRNA(val) → 13683 ADP + apoB100 + 13683 Pi + 275 tRNA(ala) + 150 tRNA(arg) + 247 tRNA(asn) + 233 tRNA(asp) + 25 tRNA(cys) + 230 tRNA(gln) + 298 tRNA(glu) + 207 tRNA(gly) + 115 tRNA(his) + 285 tRNA(ile) + 533 tRNA(leu) + 357 tRNA(lys) + 79 tRNA(met) + 224 tRNA(phe) + 171 tRNA(pro) + 392 tRNA(ser) + 300 tRNA(thr) + 37 tRNA(trp) + 151 tRNA(tyr) + 252 tRNA(val) in the cytosol. HMR_5154, no gene assigned.
- 372 ATP + 6 glycyl-tRNA(gly) + 496 H2O + 11 L-alanyl-tRNA(ala) + 9 L-arginyl-tRNA(arg) + L-asparaginyl-tRNA(asn) + 8 L-aspartyl-tRNA(asp) + 2 L-cysteinyl-tRNA(cys) + 7 L-glutaminyl-tRNA(gln) + 5 L-glutamyl-tRNA(glu) + L-histidyl-tRNA(his) + 4 L-isoleucyl-tRNA(ile) + 20 L-leucyl-tRNA(leu) + 4 L-lysyl-tRNA(lys) + 5 L-methionyl-tRNA(met) + 3 L-phenylalanyl-tRNA(phe) + 9 L-prolyl-tRNA(pro) + 8 L-seryl-tRNA(ser) + 6 L-threonyl-tRNA(thr) + 4 L-tyrosyl-tRNA(tyr) + 11 L-valyl-tRNA(val) → 372 ADP + apo-[ACP] + 372 Pi + 11 tRNA(ala) + 9 tRNA(arg) + tRNA(asn) + 8 tRNA(asp) + 2 tRNA(cys) + 7 tRNA(gln) + 5 tRNA(glu) + 6 tRNA(gly) + tRNA(his) + 4 tRNA(ile) + 20 tRNA(leu) + 4 tRNA(lys) + 5 tRNA(met) + 3 tRNA(phe) + 9 tRNA(pro) + 8 tRNA(ser) + 6 tRNA(thr) + 4 tRNA(tyr) + 11 tRNA(val) in the cytosol. HMR_5155, no gene assigned.
- 261 ATP + 3 glycyl-tRNA(gly) + 348 H2O + 3 L-alanyl-tRNA(ala) + L-arginyl-tRNA(arg) + L-asparaginyl-tRNA(asn) + 13 L-aspartyl-tRNA(asp) + L-cysteinyl-tRNA(cys) + 3 L-glutaminyl-tRNA(gln) + 9 L-glutamyl-tRNA(glu) + L-histidyl-tRNA(his) + 8 L-isoleucyl-tRNA(ile) + 10 L-leucyl-tRNA(leu) + 7 L-lysyl-tRNA(lys) + 5 L-methionyl-tRNA(met) + 3 L-phenylalanyl-tRNA(phe) + 5 L-prolyl-tRNA(pro) + 3 L-seryl-tRNA(ser) + L-threonyl-tRNA(thr) + 4 L-tyrosyl-tRNA(tyr) + 6 L-valyl-tRNA(val) → 261 ADP + mitoApo-[ACP] + 261 Pi + 3 tRNA(ala) + tRNA(arg) + tRNA(asn) + 13 tRNA(asp) + tRNA(cys) + 3 tRNA(gln) + 9 tRNA(glu) + 3 tRNA(gly) + tRNA(his) + 8 tRNA(ile) + 10 tRNA(leu) + 7 tRNA(lys) + 5 tRNA(met) + 3 tRNA(phe) + 5 tRNA(pro) + 3 tRNA(ser) + tRNA(thr) + 4 tRNA(tyr) + 6 tRNA(val) in the cytosol. HMR_5156, no gene assigned.
- 249 ATP + 3 glycyl-tRNA(gly) + 332 H2O + 5 L-alanyl-tRNA(ala) + 4 L-arginyl-tRNA(arg) + L-asparaginyl-tRNA(asn) + 4 L-aspartyl-tRNA(asp) + 3 L-glutaminyl-tRNA(gln) + 8 L-glutamyl-tRNA(glu) + 4 L-isoleucyl-tRNA(ile) + 12 L-leucyl-tRNA(leu) + 9 L-lysyl-tRNA(lys) + 2 L-methionyl-tRNA(met) + 4 L-phenylalanyl-tRNA(phe) + 4 L-prolyl-tRNA(pro) + 9 L-seryl-tRNA(ser) + 3 L-threonyl-tRNA(thr) + L-tryptophanyl-tRNA(trp) + 7 L-valyl-tRNA(val) → 249 ADP + apoC1 + 249 Pi + 5 tRNA(ala) + 4 tRNA(arg) + tRNA(asn) + 4 tRNA(asp) + 3 tRNA(gln) + 8 tRNA(glu) + 3 tRNA(gly) + 4 tRNA(ile) + 12 tRNA(leu) + 9 tRNA(lys) + 2 tRNA(met) + 4 tRNA(phe) + 4 tRNA(pro) + 9 tRNA(ser) + 3 tRNA(thr) + tRNA(trp) + 7 tRNA(val) in the cytosol. HMR_5157, no gene assigned.
- 303 ATP + 5 glycyl-tRNA(gly) + 404 H2O + 7 L-alanyl-tRNA(ala) + 2 L-arginyl-tRNA(arg) + L-asparaginyl-tRNA(asn) + 4 L-aspartyl-tRNA(asp) + 8 L-glutaminyl-tRNA(gln) + 8 L-glutamyl-tRNA(glu) + L-isoleucyl-tRNA(ile) + 15 L-leucyl-tRNA(leu) + 6 L-lysyl-tRNA(lys) + 3 L-methionyl-tRNA(met) + 4 L-phenylalanyl-tRNA(phe) + 5 L-prolyl-tRNA(pro) + 9 L-seryl-tRNA(ser) + 10 L-threonyl-tRNA(thr) + L-tryptophanyl-tRNA(trp) + 5 L-tyrosyl-tRNA(tyr) + 7 L-valyl-tRNA(val) → 303 ADP + apoC2 + 303 Pi + 7 tRNA(ala) + 2 tRNA(arg) + tRNA(asn) + 4 tRNA(asp) + 8 tRNA(gln) + 8 tRNA(glu) + 5 tRNA(gly) + tRNA(ile) + 15 tRNA(leu) + 6 tRNA(lys) + 3 tRNA(met) + 4 tRNA(phe) + 5 tRNA(pro) + 9 tRNA(ser) + 10 tRNA(thr) + tRNA(trp) + 5 tRNA(tyr) + 7 tRNA(val) in the cytosol. HMR_5158, no gene assigned.
- 297 ATP + 3 glycyl-tRNA(gly) + 396 H2O + 15 L-alanyl-tRNA(ala) + 4 L-arginyl-tRNA(arg) + 7 L-aspartyl-tRNA(asp) + 6 L-glutaminyl-tRNA(gln) + 5 L-glutamyl-tRNA(glu) + L-histidyl-tRNA(his) + 11 L-leucyl-tRNA(leu) + 6 L-lysyl-tRNA(lys) + 3 L-methionyl-tRNA(met) + 4 L-phenylalanyl-tRNA(phe) + 3 L-prolyl-tRNA(pro) + 12 L-seryl-tRNA(ser) + 5 L-threonyl-tRNA(thr) + 3 L-tryptophanyl-tRNA(trp) + 2 L-tyrosyl-tRNA(tyr) + 9 L-valyl-tRNA(val) → 297 ADP + apoC3 + 297 Pi + 15 tRNA(ala) + 4 tRNA(arg) + 7 tRNA(asp) + 6 tRNA(gln) + 5 tRNA(glu) + 3 tRNA(gly) + tRNA(his) + 11 tRNA(leu) + 6 tRNA(lys) + 3 tRNA(met) + 4 tRNA(phe) + 3 tRNA(pro) + 12 tRNA(ser) + 5 tRNA(thr) + 3 tRNA(trp) + 2 tRNA(tyr) + 9 tRNA(val) in the cytosol. HMR_5159, no gene assigned.
- 8022 ATP + 262 glycyl-tRNA(gly) + 10696 H2O + 134 L-alanyl-tRNA(ala) + 134 L-arginyl-tRNA(arg) + 138 L-asparaginyl-tRNA(asn) + 176 L-aspartyl-tRNA(asp) + 48 L-cysteinyl-tRNA(cys) + 110 L-glutaminyl-tRNA(gln) + 186 L-glutamyl-tRNA(glu) + 62 L-histidyl-tRNA(his) + 104 L-isoleucyl-tRNA(ile) + 166 L-leucyl-tRNA(leu) + 154 L-lysyl-tRNA(lys) + 48 L-methionyl-tRNA(met) + 98 L-phenylalanyl-tRNA(phe) + 114 L-prolyl-tRNA(pro) + 278 L-seryl-tRNA(ser) + 182 L-threonyl-tRNA(thr) + 60 L-tryptophanyl-tRNA(trp) + 98 L-tyrosyl-tRNA(tyr) + 122 L-valyl-tRNA(val) → 8022 ADP + fibrinogen + 8022 Pi + 134 tRNA(ala) + 134 tRNA(arg) + 138 tRNA(asn) + 176 tRNA(asp) + 48 tRNA(cys) + 110 tRNA(gln) + 186 tRNA(glu) + 262 tRNA(gly) + 62 tRNA(his) + 104 tRNA(ile) + 166 tRNA(leu) + 154 tRNA(lys) + 48 tRNA(met) + 98 tRNA(phe) + 114 tRNA(pro) + 278 tRNA(ser) + 182 tRNA(thr) + 60 tRNA(trp) + 98 tRNA(tyr) + 122 tRNA(val) in the cytosol. HMR_5160, no gene assigned.
- 1218 ATP + 31 glycyl-tRNA(gly) + 1624 H2O + 30 L-alanyl-tRNA(ala) + 9 L-arginyl-tRNA(arg) + 21 L-asparaginyl-tRNA(asn) + 25 L-aspartyl-tRNA(asp) + 12 L-cysteinyl-tRNA(cys) + 17 L-glutaminyl-tRNA(gln) + 25 L-glutamyl-tRNA(glu) + 13 L-histidyl-tRNA(his) + 18 L-isoleucyl-tRNA(ile) + 31 L-leucyl-tRNA(leu) + 35 L-lysyl-tRNA(lys) + 5 L-methionyl-tRNA(met) + 8 L-phenylalanyl-tRNA(phe) + 21 L-prolyl-tRNA(pro) + 18 L-seryl-tRNA(ser) + 22 L-threonyl-tRNA(thr) + 8 L-tryptophanyl-tRNA(trp) + 21 L-tyrosyl-tRNA(tyr) + 36 L-valyl-tRNA(val) → 1218 ADP + haptoglobin + 1218 Pi + 30 tRNA(ala) + 9 tRNA(arg) + 21 tRNA(asn) + 25 tRNA(asp) + 12 tRNA(cys) + 17 tRNA(gln) + 25 tRNA(glu) + 31 tRNA(gly) + 13 tRNA(his) + 18 tRNA(ile) + 31 tRNA(leu) + 35 tRNA(lys) + 5 tRNA(met) + 8 tRNA(phe) + 21 tRNA(pro) + 18 tRNA(ser) + 22 tRNA(thr) + 8 tRNA(trp) + 21 tRNA(tyr) + 36 tRNA(val) in the cytosol. HMR_5161, no gene assigned.
- 2430 ATP + 62 glycyl-tRNA(gly) + 3240 H2O + 37 L-alanyl-tRNA(ala) + 42 L-arginyl-tRNA(arg) + 40 L-asparaginyl-tRNA(asn) + 36 L-aspartyl-tRNA(asp) + 48 L-cysteinyl-tRNA(cys) + 31 L-glutaminyl-tRNA(gln) + 56 L-glutamyl-tRNA(glu) + 24 L-histidyl-tRNA(his) + 22 L-isoleucyl-tRNA(ile) + 48 L-leucyl-tRNA(leu) + 49 L-lysyl-tRNA(lys) + 11 L-methionyl-tRNA(met) + 21 L-phenylalanyl-tRNA(phe) + 69 L-prolyl-tRNA(pro) + 56 L-seryl-tRNA(ser) + 61 L-threonyl-tRNA(thr) + 19 L-tryptophanyl-tRNA(trp) + 30 L-tyrosyl-tRNA(tyr) + 48 L-valyl-tRNA(val) → 2430 ADP + 2430 Pi + plasminogen + 37 tRNA(ala) + 42 tRNA(arg) + 40 tRNA(asn) + 36 tRNA(asp) + 48 tRNA(cys) + 31 tRNA(gln) + 56 tRNA(glu) + 62 tRNA(gly) + 24 tRNA(his) + 22 tRNA(ile) + 48 tRNA(leu) + 49 tRNA(lys) + 11 tRNA(met) + 21 tRNA(phe) + 69 tRNA(pro) + 56 tRNA(ser) + 61 tRNA(thr) + 19 tRNA(trp) + 30 tRNA(tyr) + 48 tRNA(val) in the cytosol. HMR_5162, no gene assigned.
- 1866 ATP + 49 glycyl-tRNA(gly) + 2488 H2O + 42 L-alanyl-tRNA(ala) + 44 L-arginyl-tRNA(arg) + 25 L-asparaginyl-tRNA(asn) + 35 L-aspartyl-tRNA(asp) + 26 L-cysteinyl-tRNA(cys) + 26 L-glutaminyl-tRNA(gln) + 51 L-glutamyl-tRNA(glu) + 13 L-histidyl-tRNA(his) + 22 L-isoleucyl-tRNA(ile) + 51 L-leucyl-tRNA(leu) + 29 L-lysyl-tRNA(lys) + 9 L-methionyl-tRNA(met) + 21 L-phenylalanyl-tRNA(phe) + 33 L-prolyl-tRNA(pro) + 38 L-seryl-tRNA(ser) + 36 L-threonyl-tRNA(thr) + 14 L-tryptophanyl-tRNA(trp) + 21 L-tyrosyl-tRNA(tyr) + 37 L-valyl-tRNA(val) → 1866 ADP + 1866 Pi + prothrombin + 42 tRNA(ala) + 44 tRNA(arg) + 25 tRNA(asn) + 35 tRNA(asp) + 26 tRNA(cys) + 26 tRNA(gln) + 51 tRNA(glu) + 49 tRNA(gly) + 13 tRNA(his) + 22 tRNA(ile) + 51 tRNA(leu) + 29 tRNA(lys) + 9 tRNA(met) + 21 tRNA(phe) + 33 tRNA(pro) + 38 tRNA(ser) + 36 tRNA(thr) + 14 tRNA(trp) + 21 tRNA(tyr) + 37 tRNA(val) in the cytosol. HMR_5163, no gene assigned.
- 2094 ATP + 52 glycyl-tRNA(gly) + 2792 H2O + 61 L-alanyl-tRNA(ala) + 27 L-arginyl-tRNA(arg) + 34 L-asparaginyl-tRNA(asn) + 45 L-aspartyl-tRNA(asp) + 40 L-cysteinyl-tRNA(cys) + 17 L-glutaminyl-tRNA(gln) + 42 L-glutamyl-tRNA(glu) + 19 L-histidyl-tRNA(his) + 15 L-isoleucyl-tRNA(ile) + 65 L-leucyl-tRNA(leu) + 58 L-lysyl-tRNA(lys) + 10 L-methionyl-tRNA(met) + 28 L-phenylalanyl-tRNA(phe) + 32 L-prolyl-tRNA(pro) + 41 L-seryl-tRNA(ser) + 30 L-threonyl-tRNA(thr) + 8 L-tryptophanyl-tRNA(trp) + 26 L-tyrosyl-tRNA(tyr) + 48 L-valyl-tRNA(val) → m00186c + 2094 ADP + 2094 Pi + 61 tRNA(ala) + 27 tRNA(arg) + 34 tRNA(asn) + 45 tRNA(asp) + 40 tRNA(cys) + 17 tRNA(gln) + 42 tRNA(glu) + 52 tRNA(gly) + 19 tRNA(his) + 15 tRNA(ile) + 65 tRNA(leu) + 58 tRNA(lys) + 10 tRNA(met) + 28 tRNA(phe) + 32 tRNA(pro) + 41 tRNA(ser) + 30 tRNA(thr) + 8 tRNA(trp) + 26 tRNA(tyr) + 48 tRNA(val) in the cytosol. HMR_5164, no gene assigned.
- 951 ATP + 18 glycyl-tRNA(gly) + 1268 H2O + 39 L-alanyl-tRNA(ala) + 34 L-arginyl-tRNA(arg) + L-asparaginyl-tRNA(asn) + 11 L-aspartyl-tRNA(asp) + 2 L-cysteinyl-tRNA(cys) + 32 L-glutaminyl-tRNA(gln) + 40 L-glutamyl-tRNA(glu) + 2 L-histidyl-tRNA(his) + 2 L-isoleucyl-tRNA(ile) + 41 L-leucyl-tRNA(leu) + 13 L-lysyl-tRNA(lys) + 8 L-methionyl-tRNA(met) + 4 L-phenylalanyl-tRNA(phe) + 8 L-prolyl-tRNA(pro) + 14 L-seryl-tRNA(ser) + 12 L-threonyl-tRNA(thr) + 8 L-tryptophanyl-tRNA(trp) + 4 L-tyrosyl-tRNA(tyr) + 24 L-valyl-tRNA(val) → 951 ADP + apoE + 951 Pi + 39 tRNA(ala) + 34 tRNA(arg) + tRNA(asn) + 11 tRNA(asp) + 2 tRNA(cys) + 32 tRNA(gln) + 40 tRNA(glu) + 18 tRNA(gly) + 2 tRNA(his) + 2 tRNA(ile) + 41 tRNA(leu) + 13 tRNA(lys) + 8 tRNA(met) + 4 tRNA(phe) + 8 tRNA(pro) + 14 tRNA(ser) + 12 tRNA(thr) + 8 tRNA(trp) + 4 tRNA(tyr) + 24 tRNA(val) in the cytosol. HMR_5165, no gene assigned.
- 801 ATP + 11 glycyl-tRNA(gly) + 1068 H2O + 23 L-alanyl-tRNA(ala) + 17 L-arginyl-tRNA(arg) + 5 L-asparaginyl-tRNA(asn) + 16 L-aspartyl-tRNA(asp) + 19 L-glutaminyl-tRNA(gln) + 30 L-glutamyl-tRNA(glu) + 6 L-histidyl-tRNA(his) + 41 L-leucyl-tRNA(leu) + 22 L-lysyl-tRNA(lys) + 4 L-methionyl-tRNA(met) + 8 L-phenylalanyl-tRNA(phe) + 10 L-prolyl-tRNA(pro) + 16 L-seryl-tRNA(ser) + 12 L-threonyl-tRNA(thr) + 5 L-tryptophanyl-tRNA(trp) + 7 L-tyrosyl-tRNA(tyr) + 15 L-valyl-tRNA(val) → 801 ADP + apoA1 + 801 Pi + 23 tRNA(ala) + 17 tRNA(arg) + 5 tRNA(asn) + 16 tRNA(asp) + 19 tRNA(gln) + 30 tRNA(glu) + 11 tRNA(gly) + 6 tRNA(his) + 41 tRNA(leu) + 22 tRNA(lys) + 4 tRNA(met) + 8 tRNA(phe) + 10 tRNA(pro) + 16 tRNA(ser) + 12 tRNA(thr) + 5 tRNA(trp) + 7 tRNA(tyr) + 15 tRNA(val) in the cytosol. HMR_5166 (EC 3.4.24.19), no gene assigned.
- 315 ATP + 5 glycyl-tRNA(gly) + 420 H2O + 8 L-alanyl-tRNA(ala) + 3 L-asparaginyl-tRNA(asn) + 7 L-aspartyl-tRNA(asp) + 5 L-cysteinyl-tRNA(cys) + 5 L-glutaminyl-tRNA(gln) + 10 L-glutamyl-tRNA(glu) + L-histidyl-tRNA(his) + 4 L-isoleucyl-tRNA(ile) + 6 L-leucyl-tRNA(leu) + 12 L-lysyl-tRNA(lys) + 3 L-methionyl-tRNA(met) + 9 L-phenylalanyl-tRNA(phe) + 3 L-prolyl-tRNA(pro) + 7 L-seryl-tRNA(ser) + 4 L-threonyl-tRNA(thr) + L-tryptophanyl-tRNA(trp) + L-tyrosyl-tRNA(tyr) + 11 L-valyl-tRNA(val) → 315 ADP + 315 Pi + thioredoxin + 8 tRNA(ala) + 3 tRNA(asn) + 7 tRNA(asp) + 5 tRNA(cys) + 5 tRNA(gln) + 10 tRNA(glu) + 5 tRNA(gly) + tRNA(his) + 4 tRNA(ile) + 6 tRNA(leu) + 12 tRNA(lys) + 3 tRNA(met) + 9 tRNA(phe) + 3 tRNA(pro) + 7 tRNA(ser) + 4 tRNA(thr) + tRNA(trp) + tRNA(tyr) + 11 tRNA(val) in the cytosol. HMR_5167, no gene assigned.
- 498 ATP + 10 glycyl-tRNA(gly) + 664 H2O + 11 L-alanyl-tRNA(ala) + 9 L-arginyl-tRNA(arg) + 4 L-asparaginyl-tRNA(asn) + 12 L-aspartyl-tRNA(asp) + 3 L-cysteinyl-tRNA(cys) + 10 L-glutaminyl-tRNA(gln) + 6 L-glutamyl-tRNA(glu) + 3 L-histidyl-tRNA(his) + 9 L-isoleucyl-tRNA(ile) + 15 L-leucyl-tRNA(leu) + 11 L-lysyl-tRNA(lys) + 4 L-methionyl-tRNA(met) + 6 L-phenylalanyl-tRNA(phe) + 12 L-prolyl-tRNA(pro) + 8 L-seryl-tRNA(ser) + 12 L-threonyl-tRNA(thr) + 2 L-tryptophanyl-tRNA(trp) + 2 L-tyrosyl-tRNA(tyr) + 17 L-valyl-tRNA(val) → 498 ADP + mitothioredoxin + 498 Pi + 11 tRNA(ala) + 9 tRNA(arg) + 4 tRNA(asn) + 12 tRNA(asp) + 3 tRNA(cys) + 10 tRNA(gln) + 6 tRNA(glu) + 10 tRNA(gly) + 3 tRNA(his) + 9 tRNA(ile) + 15 tRNA(leu) + 11 tRNA(lys) + 4 tRNA(met) + 6 tRNA(phe) + 12 tRNA(pro) + 8 tRNA(ser) + 12 tRNA(thr) + 2 tRNA(trp) + 2 tRNA(tyr) + 17 tRNA(val) in the cytosol. HMR_5168, no gene assigned.
- 855 ATP + 21 glycyl-tRNA(gly) + 1140 H2O + 21 L-alanyl-tRNA(ala) + 20 L-arginyl-tRNA(arg) + 11 L-asparaginyl-tRNA(asn) + 10 L-aspartyl-tRNA(asp) + 5 L-cysteinyl-tRNA(cys) + 17 L-glutaminyl-tRNA(gln) + 22 L-glutamyl-tRNA(glu) + 6 L-histidyl-tRNA(his) + 10 L-isoleucyl-tRNA(ile) + 31 L-leucyl-tRNA(leu) + 19 L-lysyl-tRNA(lys) + 12 L-methionyl-tRNA(met) + 6 L-phenylalanyl-tRNA(phe) + 12 L-prolyl-tRNA(pro) + 20 L-seryl-tRNA(ser) + 12 L-threonyl-tRNA(thr) + 5 L-tryptophanyl-tRNA(trp) + 4 L-tyrosyl-tRNA(tyr) + 21 L-valyl-tRNA(val) → 855 ADP + 855 Pi + STAR + 21 tRNA(ala) + 20 tRNA(arg) + 11 tRNA(asn) + 10 tRNA(asp) + 5 tRNA(cys) + 17 tRNA(gln) + 22 tRNA(glu) + 21 tRNA(gly) + 6 tRNA(his) + 10 tRNA(ile) + 31 tRNA(leu) + 19 tRNA(lys) + 12 tRNA(met) + 6 tRNA(phe) + 12 tRNA(pro) + 20 tRNA(ser) + 12 tRNA(thr) + 5 tRNA(trp) + 4 tRNA(tyr) + 21 tRNA(val) in the cytosol. HMR_5169, no gene assigned.
- 579 ATP + 13 glycyl-tRNA(gly) + 772 H2O + 10 L-alanyl-tRNA(ala) + 4 L-arginyl-tRNA(arg) + 3 L-asparaginyl-tRNA(asn) + 9 L-aspartyl-tRNA(asp) + 8 L-cysteinyl-tRNA(cys) + 4 L-glutaminyl-tRNA(gln) + 11 L-glutamyl-tRNA(glu) + 3 L-histidyl-tRNA(his) + 12 L-isoleucyl-tRNA(ile) + 28 L-leucyl-tRNA(leu) + 11 L-lysyl-tRNA(lys) + 4 L-methionyl-tRNA(met) + 5 L-phenylalanyl-tRNA(phe) + 19 L-prolyl-tRNA(pro) + 20 L-seryl-tRNA(ser) + 10 L-threonyl-tRNA(thr) + 3 L-tryptophanyl-tRNA(trp) + 4 L-tyrosyl-tRNA(tyr) + 12 L-valyl-tRNA(val) → 579 ADP + GM2A + 579 Pi + 10 tRNA(ala) + 4 tRNA(arg) + 3 tRNA(asn) + 9 tRNA(asp) + 8 tRNA(cys) + 4 tRNA(gln) + 11 tRNA(glu) + 13 tRNA(gly) + 3 tRNA(his) + 12 tRNA(ile) + 28 tRNA(leu) + 11 tRNA(lys) + 4 tRNA(met) + 5 tRNA(phe) + 19 tRNA(pro) + 20 tRNA(ser) + 10 tRNA(thr) + 3 tRNA(trp) + 4 tRNA(tyr) + 12 tRNA(val) in the cytosol. HMR_5170, no gene assigned.
- 975 ATP + 28 glycyl-tRNA(gly) + 1300 H2O + 38 L-alanyl-tRNA(ala) + 23 L-arginyl-tRNA(arg) + 5 L-asparaginyl-tRNA(asn) + 14 L-aspartyl-tRNA(asp) + 6 L-cysteinyl-tRNA(cys) + 7 L-glutaminyl-tRNA(gln) + 15 L-glutamyl-tRNA(glu) + 10 L-histidyl-tRNA(his) + 6 L-isoleucyl-tRNA(ile) + 37 L-leucyl-tRNA(leu) + 14 L-lysyl-tRNA(lys) + 14 L-methionyl-tRNA(met) + 10 L-phenylalanyl-tRNA(phe) + 26 L-prolyl-tRNA(pro) + 25 L-seryl-tRNA(ser) + 10 L-threonyl-tRNA(thr) + 3 L-tryptophanyl-tRNA(trp) + 14 L-tyrosyl-tRNA(tyr) + 20 L-valyl-tRNA(val) → 975 ADP + apocytochrome-C + 975 Pi + 38 tRNA(ala) + 23 tRNA(arg) + 5 tRNA(asn) + 14 tRNA(asp) + 6 tRNA(cys) + 7 tRNA(gln) + 15 tRNA(glu) + 28 tRNA(gly) + 10 tRNA(his) + 6 tRNA(ile) + 37 tRNA(leu) + 14 tRNA(lys) + 14 tRNA(met) + 10 tRNA(phe) + 26 tRNA(pro) + 25 tRNA(ser) + 10 tRNA(thr) + 3 tRNA(trp) + 14 tRNA(tyr) + 20 tRNA(val) in the cytosol. HMR_5171, no gene assigned.
- 1050 ATP + 18 glycyl-tRNA(gly) + 1400 H2O + 22 L-alanyl-tRNA(ala) + 12 L-arginyl-tRNA(arg) + 12 L-asparaginyl-tRNA(asn) + 26 L-aspartyl-tRNA(asp) + 6 L-cysteinyl-tRNA(cys) + 14 L-glutaminyl-tRNA(gln) + 15 L-glutamyl-tRNA(glu) + 9 L-histidyl-tRNA(his) + 12 L-isoleucyl-tRNA(ile) + 39 L-leucyl-tRNA(leu) + 18 L-lysyl-tRNA(lys) + 8 L-methionyl-tRNA(met) + 20 L-phenylalanyl-tRNA(phe) + 15 L-prolyl-tRNA(pro) + 31 L-seryl-tRNA(ser) + 25 L-threonyl-tRNA(thr) + 7 L-tryptophanyl-tRNA(trp) + 13 L-tyrosyl-tRNA(tyr) + 28 L-valyl-tRNA(val) → 1050 ADP + glycogenin + 1050 Pi + 22 tRNA(ala) + 12 tRNA(arg) + 12 tRNA(asn) + 26 tRNA(asp) + 6 tRNA(cys) + 14 tRNA(gln) + 15 tRNA(glu) + 18 tRNA(gly) + 9 tRNA(his) + 12 tRNA(ile) + 39 tRNA(leu) + 18 tRNA(lys) + 8 tRNA(met) + 20 tRNA(phe) + 15 tRNA(pro) + 31 tRNA(ser) + 25 tRNA(thr) + 7 tRNA(trp) + 13 tRNA(tyr) + 28 tRNA(val) in the cytosol. HMR_5172, no gene assigned.

Subsystem: Protein assembly